Tyrosine metabolism - Leptolyngbya sp. BL0902
KEGG pathway lepb00350
Organism: Leptolyngbya sp. BL0902 (Prokaryotes > Bacteria > Cyanobacteriota > Leptolyngbya)
The steps and any description are KEGG's general ones. This genome's genes are matched to them by orthology.
Only part of this genome's gene assignments is listed here.
Class: Metabolism > Amino acid metabolism

## Reactions
L-Tyrosine <=> 3-(4-Hydroxyphenyl)pyruvate. L-Tyrosine + 2-Oxoglutarate <=> 3-(4-Hydroxyphenyl)pyruvate + L-Glutamate (R00734, EC 2.6.1.1). Catalysed by aspartate aminotransferase: GFS31_32380.
